A KEGG organism pathway
Organism: Polynucleobacter sp. KF022 (Prokaryotes > Bacteria > Betaproteobacteria > Polynucleobacter)
The steps and any description are KEGG's general ones. This genome's genes are matched to them by orthology.
Only part of this genome's gene assignments is listed here.

Reactions
* D-Alanine => D-Alanyl-D-alanine. ATP + 2 D-Alanine <=> ADP + Orthophosphate + D-Alanyl-D-alanine (R01150, EC 6.3.2.4). Catalysed by D-alanine-D-alanine ligase: ddl (PKF022_01710).
* D-Glutamate => UDP-N-acetylmuramoyl-L-alanyl-D-glutamate. ATP + UDP-N-acetylmuramoyl-L-alanine + D-Glutamate <=> ADP + Orthophosphate + UDP-N-acetylmuramoyl-L-alanyl-D-glutamate (R02783, EC 6.3.2.9). Catalysed by UDP-N-acetylmuramoylalanine--D-glutamate ligase: murD (PKF022_01670).
* L-Glutamate <=> D-Glutamate (R00260, EC 5.1.1.3). Catalysed by glutamate racemase: murI (PKF022_10930).
* LL-2,6-Diaminoheptanedioate <=> meso-2,6-Diaminoheptanedioate (R02735, EC 5.1.1.7). Catalysed by diaminopimelate epimerase: dapF (PKF022_18050).
* meso-2,6-Diaminoheptanedioate => L-Lysine. meso-2,6-Diaminoheptanedioate <=> L-Lysine + CO2 (R00451, EC 4.1.1.20). Catalysed by diaminopimelate decarboxylase: lysA (PKF022_00820).

The pathway described above: D-Amino acid metabolism - Polynucleobacter sp. KF022
KEGG pathway polk00470
Class: Metabolism > Metabolism of other amino acids
